Cardiolipin Biosynthesis CL(15:0/i-17:0/19:0/a-21:0) (SMP0663707)

Organism: Rattus norvegicus
Category: Metabolite Pathway / Metabolic
Propagated by homology from SMP0223194

Summary:
Cardiolipin (CL) is an important component of the inner mitochondrial membrane where it constitutes about 20% of the total lipid composition. It is essential for the optimal function of numerous enzymes that are involved in mitochondrial energy metabolism (Wikipedia). Cardiolipin biosynthesis occurs mainly in the mitochondria, but there also exists an alternative synthesis route for CDP-diacylglycerol that takes place in the endoplasmic reticulum. This second route may supplement this pathway. All membrane-localized enzymes are coloured dark green in the image. First, dihydroxyacetone phosphate (or glycerone phosphate) from glycolysis is used by the cytosolic enzyme glycerol-3-phosphate dehydrogenase [NAD(+)] to synthesize sn-glycerol 3-phosphate. Second, the mitochondrial outer membrane enzyme glycerol-3-phosphate acyltransferase esterifies an acyl-group to the sn-1 position of sn-glycerol 3-phosphate to form 1-acyl-sn-glycerol 3-phosphate (lysophosphatidic acid or LPA). Third, the enzyme 1-acyl-sn-glycerol-3-phosphate acyltransferase converts LPA into phosphatidic acid (PA or 1,2-diacyl-sn-glycerol 3-phosphate) by esterifying an acyl-group to the sn-2 position of the glycerol backbone. PA is then transferred to the inner mitochondrial membrane to continue cardiolipin synthesis. Fourth, magnesium-dependent phosphatidate cytidylyltransferase catalyzes the conversion of PA into CDP-diacylglycerol. Fifth, CDP-diacylglycerol--glycerol-3-phosphate 3-phosphatidyltransferase synthesizes phosphatidylglycerophosphate (PGP). Sixth, phosphatidylglycerophosphatase and protein-tyrosine phosphatase dephosphorylates PGP to form phosphatidylglycerol (PG). Last, cardiolipin synthase catalyzes the synthesis of cardiolipin by transferring a phosphatidyl group from a second CDP-diacylglycerol to PG. It requires a divalent metal cation cofactor.

References:
PMID 15057822, PMID 22673903, PMID 15489334, PMID 15632090